Pathway: Lipopolysaccharide biosynthesis - Acinetobacter sp. LUNF3
KEGG pathway acif00540
Organism: Acinetobacter sp. LUNF3 (Prokaryotes > Bacteria > other Gammaproteobacteria > Acinetobacter)
The steps and any description are KEGG's general ones. This genome's genes are matched to them by orthology.
Only part of this genome's gene assignments is listed here.
Class: Metabolism > Glycan biosynthesis and metabolism

KDO2-lipid A biosynthesis, Raetz pathway, LpxL-LpxM type (module M00060, partly present):
(1) UDP-N-acetyl-alpha-D-glucosamine => UDP-3-O-(3-hydroxytetradecanoyl)-N-acetylglucosamine. (3R)-3-Hydroxytetradecanoyl-[acyl-carrier protein] + UDP-N-acetyl-alpha-D-glucosamine <=> Acyl-carrier protein + UDP-3-O-(3-hydroxytetradecanoyl)-N-acetylglucosamine (R04567, EC 2.3.1.129). Catalysed by UDP-N-acetylglucosamine acyltransferase: lpxA (MN200_09740).
(2) UDP-3-O-(3-hydroxytetradecanoyl)-N-acetylglucosamine => UDP-3-O-(3-hydroxytetradecanoyl)-D-glucosamine. UDP-3-O-(3-hydroxytetradecanoyl)-N-acetylglucosamine + H2O <=> UDP-3-O-(3-hydroxytetradecanoyl)-D-glucosamine + Acetate (R04587, EC 3.5.1.108). Catalysed by UDP-3-O-[3-hydroxymyristoyl] N-acetylglucosamine deacetylase: lpxC (MN200_15420).
(3) UDP-3-O-(3-hydroxytetradecanoyl)-D-glucosamine => UDP-2,3-bis(3-hydroxytetradecanoyl)glucosamine. UDP-3-O-(3-hydroxytetradecanoyl)-D-glucosamine + (3R)-3-Hydroxytetradecanoyl-[acyl-carrier protein] <=> UDP-2,3-bis(3-hydroxytetradecanoyl)glucosamine + Acyl-carrier protein (R04550, EC 2.3.1.191). Catalysed by UDP-3-O-[3-hydroxymyristoyl] glucosamine N-acyltransferase: lpxD (MN200_09750).
(4) UDP-2,3-bis(3-hydroxytetradecanoyl)glucosamine => Lipid X. Reaction R04549.
(5) UDP-2,3-bis(3-hydroxytetradecanoyl)glucosamine + Lipid X => Lipid A disaccharide. UDP-2,3-bis(3-hydroxytetradecanoyl)glucosamine + Lipid X <=> UDP + Lipid A disaccharide (R04606, EC 2.4.1.182). Catalysed by lipid-A-disaccharide synthase: lpxB (MN200_08905).
(6) Lipid A disaccharide => 2,3,2'3'-Tetrakis(3-hydroxytetradecanoyl)-D-glucosaminyl-1,6-beta-D-glucosamine 1,4'-bisphosphate. ATP + Lipid A disaccharide <=> ADP + 2,3,2'3'-Tetrakis(3-hydroxytetradecanoyl)-D-glucosaminyl-1,6-beta-D-glucosamine 1,4'-bisphosphate (R04657, EC 2.7.1.130). Catalysed by tetraacyldisaccharide 4'-kinase: lpxK (MN200_07290).
(7) 2,3,2'3'-Tetrakis(3-hydroxytetradecanoyl)-D-glucosaminyl-1,6-beta-D-glucosamine 1,4'-bisphosphate => 3-Deoxy-D-manno-octulosonyl-lipid IV(A). Reaction R04658.
(8) 3-Deoxy-D-manno-octulosonyl-lipid IV(A) => KDO2-lipid IVA. Reaction R05074.
(9) KDO2-lipid IVA => Lauroyl-KDO2-lipid IV(A). Reaction R05146.
(10) Lauroyl-KDO2-lipid IV(A) => KDO2-lipid A. Reaction R05075.

Further reactions:
- KDO2-lipid A => (S)-2-Hydroxymyristate-modified lipid A. KDO2-lipid A + 2-Oxoglutarate + Oxygen <=> (S)-2-Hydroxymyristate-modified lipid A + Succinate + CO2 (R12210, EC 1.14.11.-). Catalysed by beta-hydroxylase: lpxO (MN200_01725).
